Biosynthesis of cofactors - Prochlorococcus marinus MIT 9515 (part 1 of 2)
KEGG pathway pmc01240
Organism: Prochlorococcus marinus MIT 9515 (Prokaryotes > Bacteria > Cyanobacteriota > Prochlorococcus)
Derived from the reference map by orthology, which does not show that the pathway is active here.
Class: Pathway map

Heme biosynthesis, plants and bacteria, glutamate => heme (module M00121, complete in this genome):
1) L-Glutamate => L-Glutamyl-tRNA(Glu). tRNA(Glu) + L-Glutamate + ATP <=> L-Glutamyl-tRNA(Glu) + Diphosphate + AMP (R05578, EC 6.1.1.17). Catalysed by glutamyl-tRNA synthetase: gltX (P9515_05371).
2) L-Glutamyl-tRNA(Glu) => (S)-4-Amino-5-oxopentanoate. L-Glutamyl-tRNA(Glu) + NADPH + H+ <=> (S)-4-Amino-5-oxopentanoate + tRNA(Glu) + NADP+ (R04109, EC 1.2.1.70). Catalysed by glutamyl-tRNA reductase: hemA (P9515_08151).
3) (S)-4-Amino-5-oxopentanoate => 5-Aminolevulinate. 5-Aminolevulinate <=> (S)-4-Amino-5-oxopentanoate (R02272, EC 5.4.3.8). Catalysed by glutamate-1-semialdehyde 2,1-aminomutase: hemL (P9515_05471).
4) 5-Aminolevulinate => Porphobilinogen. 2 5-Aminolevulinate <=> Porphobilinogen + 2 H2O (R00036, EC 4.2.1.24). Catalysed by porphobilinogen synthase: hemB (P9515_02451).
5) Porphobilinogen => Hydroxymethylbilane. 4 Porphobilinogen + H2O <=> Hydroxymethylbilane + 4 Ammonia (R00084, EC 2.5.1.61). Catalysed by hydroxymethylbilane synthase: hemC (P9515_05591).
6) Hydroxymethylbilane => Uroporphyrinogen III. Hydroxymethylbilane <=> Uroporphyrinogen III + H2O (R03165, EC 4.2.1.75). Catalysed by uroporphyrinogen-III synthase: hemD (P9515_01271).
7) Uroporphyrinogen III => Coproporphyrinogen III. Uroporphyrinogen III <=> Coproporphyrinogen III + 4 CO2 (R03197, EC 4.1.1.37). Catalysed by uroporphyrinogen decarboxylase: hemE (P9515_06481).
8) Coproporphyrinogen III => Protoporphyrinogen IX. Coproporphyrinogen III + Oxygen <=> Protoporphyrinogen IX + 2 CO2 + 2 H2O (R03220, EC 1.3.3.3). Catalysed by coproporphyrinogen III oxidase: hemF (P9515_17691).
9) Protoporphyrinogen IX => Protoporphyrin. Protoporphyrinogen IX + 3 Quinone <=> Protoporphyrin + 3 Hydroquinone (R09489, EC 1.3.5.3). Catalysed by menaquinone-dependent protoporphyrinogen oxidase: hemG (P9515_09631).
10) Protoporphyrin => Heme. Protoporphyrin + Fe2+ <=> Heme + 2 H+ (R00310, EC 4.98.1.1). Catalysed by protoporphyrin/coproporphyrin ferrochelatase: hemH (P9515_05891).

Pimeloyl-ACP biosynthesis, BioC-BioH pathway, malonyl-ACP => pimeloyl-ACP (module M00572, complete in this genome):
1) Malonyl-[acyl-carrier protein] => Malonyl-[acp] methyl ester. S-Adenosyl-L-methionine + Malonyl-[acyl-carrier protein] <=> S-Adenosyl-L-homocysteine + Malonyl-[acp] methyl ester (R09543, EC 2.1.1.197). Catalysed by malonyl-CoA O-methyltransferase: P9515_16501.
2) Malonyl-[acp] methyl ester => 3-Ketoglutaryl-[acp] methyl ester. Malonyl-[acp] methyl ester + Malonyl-[acyl-carrier protein] <=> 3-Ketoglutaryl-[acp] methyl ester + CO2 + Acyl-carrier protein (R10115, EC 2.3.1.179). Catalysed by 3-oxoacyl-[acyl-carrier-protein] synthase II: fabF (P9515_17971).
3) 3-Ketoglutaryl-[acp] methyl ester => 3-Hydroxyglutaryl-[acp] methyl ester. 3-Ketoglutaryl-[acp] methyl ester + NADPH + H+ <=> 3-Hydroxyglutaryl-[acp] methyl ester + NADP+ (R10116, EC 1.1.1.100). Catalysed by 3-oxoacyl-[acyl-carrier protein] reductase: P9515_04211, P9515_05161.
4) 3-Hydroxyglutaryl-[acp] methyl ester => Enoylglutaryl-[acp] methyl ester. 3-Hydroxyglutaryl-[acp] methyl ester <=> Enoylglutaryl-[acp] methyl ester + H2O (R10117, EC 4.2.1.59). Catalysed by 3-hydroxyacyl-[acyl-carrier-protein] dehydratase: fabZ (P9515_14971).
5) Enoylglutaryl-[acp] methyl ester => Glutaryl-[acp] methyl ester. Enoylglutaryl-[acp] methyl ester + NADPH + H+ <=> Glutaryl-[acp] methyl ester + NADP+ (R10118, EC 1.3.1.10). Catalysed by enoyl-[acyl-carrier protein] reductase I: fabI (P9515_03151).
6) Glutaryl-[acp] methyl ester => 3-Ketopimeloyl-[acp] methyl ester. Glutaryl-[acp] methyl ester + Malonyl-[acyl-carrier protein] <=> 3-Ketopimeloyl-[acp] methyl ester + CO2 + Acyl-carrier protein (R10119, EC 2.3.1.179). Catalysed by 3-oxoacyl-[acyl-carrier-protein] synthase II: fabF.
7) 3-Ketopimeloyl-[acp] methyl ester => 3-Hydroxypimeloyl-[acp] methyl ester. 3-Ketopimeloyl-[acp] methyl ester + NADPH + H+ <=> 3-Hydroxypimeloyl-[acp] methyl ester + NADP+ (R10120, EC 1.1.1.100). Catalysed by 3-oxoacyl-[acyl-carrier protein] reductase: P9515_04211, P9515_05161.
8) 3-Hydroxypimeloyl-[acp] methyl ester => Enoylpimeloyl-[acp] methyl ester. 3-Hydroxypimeloyl-[acp] methyl ester <=> Enoylpimeloyl-[acp] methyl ester + H2O (R10121, EC 4.2.1.59). Catalysed by 3-hydroxyacyl-[acyl-carrier-protein] dehydratase: fabZ.
9) Enoylpimeloyl-[acp] methyl ester => Pimeloyl-[acyl-carrier protein] methyl ester. Enoylpimeloyl-[acp] methyl ester + NADPH + H+ <=> Pimeloyl-[acyl-carrier protein] methyl ester + NADP+ (R10122, EC 1.3.1.10). Catalysed by enoyl-[acyl-carrier protein] reductase I: fabI.
10) Pimeloyl-[acyl-carrier protein] methyl ester => Pimeloyl-[acyl-carrier protein]. Pimeloyl-[acyl-carrier protein] methyl ester + H2O <=> Pimeloyl-[acyl-carrier protein] + Methanol (R09725, EC 3.1.1.85). Catalysed by pimeloyl-[acyl-carrier protein] methyl ester esterase: P9515_16491.

Pyrimidine ribonucleotide biosynthesis, UMP => UDP/UTP,CDP/CTP (module M00052, complete in this genome):
1) UMP <=> UDP. ATP + UMP <=> ADP + UDP (R00158, EC 2.7.4.22). Catalysed by uridylate kinase: pyrH (P9515_05861).
2) UDP <=> UTP. ATP + UDP <=> ADP + UTP (R00156, EC 2.7.4.6). Catalysed by nucleoside-diphosphate kinase: ndk (P9515_00531).
3) UTP => CTP. ATP + UTP + Ammonia <=> ADP + Orthophosphate + CTP (R00571, EC 6.3.4.2). Catalysed by CTP synthase: pyrG (P9515_18801). Alternatively: ATP + UTP + L-Glutamine + H2O <=> ADP + Orthophosphate + CTP + L-Glutamate (R00573, EC 6.3.4.2). Catalysed by CTP synthase: pyrG.
4) CTP <=> CDP. ATP + CDP <=> ADP + CTP (R00570, EC 2.7.4.6). Catalysed by nucleoside-diphosphate kinase: ndk.

NAD biosynthesis, aspartate => quinolinate => NAD (module M00115, complete in this genome):
1) L-Aspartate => Iminoaspartate. L-Aspartate + Oxygen <=> Iminoaspartate + Hydrogen peroxide (R00481, EC 1.4.3.16). Catalysed by L-aspartate oxidase: nadB (P9515_01121).
2) Iminoaspartate => Quinolinate. Quinolinate + 2 H2O + Orthophosphate <=> Iminoaspartate + Glycerone phosphate (R04292, EC 2.5.1.72). Catalysed by quinolinate synthase: nadA (P9515_07511).
3) Quinolinate => Nicotinate D-ribonucleotide. Nicotinate D-ribonucleotide + Diphosphate + CO2 <=> Quinolinate + 5-Phospho-alpha-D-ribose 1-diphosphate (R03348, EC 2.4.2.19). Catalysed by nicotinate-nucleotide pyrophosphorylase (carboxylating): nadC (P9515_02171).
4) Nicotinate D-ribonucleotide => Deamino-NAD+. ATP + Nicotinate D-ribonucleotide <=> Diphosphate + Deamino-NAD+ (R03005, EC 2.7.7.18). Catalysed by nicotinate-nucleotide adenylyltransferase: nadD (P9515_16241).
5) Deamino-NAD+ => NAD+. ATP + Deamino-NAD+ + L-Glutamine + H2O <=> AMP + Diphosphate + NAD+ + L-Glutamate (R00257, EC 6.3.5.1). Catalysed by NAD+ synthase (glutamine-hydrolysing): nadE (P9515_16251).

Coenzyme A biosynthesis, pantothenate => CoA (module M00120, complete in this genome):
1) Pantothenate => D-4'-Phosphopantothenate. ATP + Pantothenate <=> ADP + D-4'-Phosphopantothenate (R03018, EC 2.7.1.33). Catalysed by type III pantothenate kinase: P9515_00901.
2) D-4'-Phosphopantothenate => (R)-4'-Phosphopantothenoyl-L-cysteine. CTP + D-4'-Phosphopantothenate + L-Cysteine <=> CMP + Diphosphate + (R)-4'-Phosphopantothenoyl-L-cysteine (R04231, EC 6.3.2.5). Catalysed by phosphopantothenoylcysteine decarboxylase / phosphopantothenate---cysteine ligase: dfp (P9515_02611).
3) (R)-4'-Phosphopantothenoyl-L-cysteine => Pantetheine 4'-phosphate. (R)-4'-Phosphopantothenoyl-L-cysteine <=> Pantetheine 4'-phosphate + CO2 (R03269, EC 4.1.1.36). Catalysed by phosphopantothenoylcysteine decarboxylase / phosphopantothenate---cysteine ligase: dfp.
4) Pantetheine 4'-phosphate => Dephospho-CoA. ATP + Pantetheine 4'-phosphate <=> Diphosphate + Dephospho-CoA (R03035, EC 2.7.7.3). Catalysed by pantetheine-phosphate adenylyltransferase: coaD (P9515_09661).
5) Dephospho-CoA => CoA. ATP + Dephospho-CoA <=> ADP + CoA (R00130, EC 2.7.1.24). Catalysed by dephospho-CoA kinase: coaE (P9515_00561).

Biotin biosynthesis, pimeloyl-ACP/CoA => biotin (module M00123, complete in this genome):
1) Pimeloyl-[acyl-carrier protein] => 8-Amino-7-oxononanoate. Pimeloyl-[acyl-carrier protein] + L-Alanine <=> 8-Amino-7-oxononanoate + Acyl-carrier protein + CO2 (R10124, EC 2.3.1.47). Catalysed by 8-amino-7-oxononanoate synthase: bioF (P9515_16481).
2) New starting compound: Pimeloyl-CoA => 8-Amino-7-oxononanoate. Pimeloyl-CoA + L-Alanine <=> 8-Amino-7-oxononanoate + CoA + CO2 (R03210, EC 2.3.1.47). Catalysed by 8-amino-7-oxononanoate synthase: bioF.
3) 8-Amino-7-oxononanoate => 7,8-Diaminononanoate. S-Adenosyl-L-methionine + 8-Amino-7-oxononanoate <=> S-Adenosyl-4-methylthio-2-oxobutanoate + 7,8-Diaminononanoate (R03231, EC 2.6.1.62). Catalysed by adenosylmethionine---8-amino-7-oxononanoate aminotransferase: bioA (P9515_16521).
4) 7,8-Diaminononanoate => Dethiobiotin. ATP + 7,8-Diaminononanoate + CO2 <=> ADP + Orthophosphate + Dethiobiotin (R03182, EC 6.3.3.3). Catalysed by dethiobiotin synthetase: bioD (P9515_16511).
5) Dethiobiotin => Biotin. Dethiobiotin + Sulfur donor + 2 S-Adenosyl-L-methionine + 2 e- + 2 H+ <=> Biotin + 2 L-Methionine + 2 5'-Deoxyadenosine (R01078, EC 2.8.1.6). Catalysed by biotin synthase: bioB (P9515_11841).

Adenine ribonucleotide biosynthesis, IMP => ADP,ATP (module M00049, complete in this genome):
1) IMP => N6-(1,2-Dicarboxyethyl)-AMP. GTP + IMP + L-Aspartate <=> GDP + Orthophosphate + N6-(1,2-Dicarboxyethyl)-AMP (R01135, EC 6.3.4.4). Catalysed by adenylosuccinate synthase: purA (P9515_05701).
2) N6-(1,2-Dicarboxyethyl)-AMP => AMP. N6-(1,2-Dicarboxyethyl)-AMP <=> Fumarate + AMP (R01083, EC 4.3.2.2). Catalysed by adenylosuccinate lyase: purB (P9515_16451).
3) AMP => ADP. ATP + AMP <=> 2 ADP (R00127, EC 2.7.4.3). Catalysed by adenylate kinase: adk (P9515_17211).
4) ADP => ATP. ATP + NDP <=> ADP + Nucleoside triphosphate (R00331, EC 2.7.4.6). Catalysed by nucleoside-diphosphate kinase: ndk.

Lipoic acid biosynthesis, plants and bacteria, octanoyl-ACP => dihydrolipoyl-E2/H (module M00881, complete in this genome):
1) Octanoyl-[acp] => [Lipoyl-carrier protein E2]-N6-octanoyl-L-lysine. Octanoyl-[acp] + Lipoyl-carrier protein E2 <=> [Lipoyl-carrier protein E2]-N6-octanoyl-L-lysine + Acyl-carrier protein (R12427, EC 2.3.1.181). Catalysed by lipoyl(octanoyl) transferase: lipB (P9515_04631).
2) [Lipoyl-carrier protein E2]-N6-octanoyl-L-lysine => Enzyme N6-(dihydrolipoyl)lysine. [Lipoyl-carrier protein E2]-N6-octanoyl-L-lysine + [Fe-S] cluster scaffold protein carrying a [4Fe-4S]2+ cluster + 2 S-Adenosyl-L-methionine + 2 Reduced [2Fe-2S] ferredoxin + 8 H+ <=> Enzyme N6-(dihydrolipoyl)lysine + [Fe-S] cluster scaffold protein + 2 Hydrogen sulfide + 4 Fe2+ + 2 L-Methionine + 2 5'-Deoxyadenosine + 2 Oxidized [2Fe-2S] ferredoxin (R12423, EC 2.8.1.8). Catalysed by lipoyl synthase: P9515_11871, P9515_16941.
3) From the substrate of step 1: Octanoyl-[acp] => [Glycine cleavage system H]-N6-octanoyl-L-lysine. Octanoyl-[acp] + Glycine cleavage system H <=> [Glycine cleavage system H]-N6-octanoyl-L-lysine + Acyl-carrier protein (R12428, EC 2.3.1.181). Catalysed by lipoyl(octanoyl) transferase: lipB.
4) [Glycine cleavage system H]-N6-octanoyl-L-lysine => Dihydrolipoylprotein. [Glycine cleavage system H]-N6-octanoyl-L-lysine + [Fe-S] cluster scaffold protein carrying a [4Fe-4S]2+ cluster + 2 S-Adenosyl-L-methionine + 2 Reduced [2Fe-2S] ferredoxin + 8 H+ <=> Dihydrolipoylprotein + [Fe-S] cluster scaffold protein + 2 Hydrogen sulfide + 4 Fe2+ + 2 L-Methionine + 2 5'-Deoxyadenosine + 2 Oxidized [2Fe-2S] ferredoxin (R12424, EC 2.8.1.8). Catalysed by lipoyl synthase: P9515_11871, P9515_16941.

Cobalamin biosynthesis, anaerobic, uroporphyrinogen III => sirohydrochlorin => cobyrinate a,c-diamide (module M00924, partly present):
1) Uroporphyrinogen III => Precorrin 2. 2 S-Adenosyl-L-methionine + Uroporphyrinogen III <=> 2 S-Adenosyl-L-homocysteine + Precorrin 2 (R03194, EC 2.1.1.107). Catalysed by uroporphyrin-III C-methyltransferase: cysG (P9515_18851).
2) Precorrin 2 => Sirohydrochlorin. Reaction R03947. No gene is listed for this step.
3) Sirohydrochlorin => Cobalt-sirohydrochlorin. Sirohydrochlorin + Cobalt ion <=> Cobalt-sirohydrochlorin + 2 H+ (R05807, EC 4.99.1.3). Catalysed by sirohydrochlorin cobaltochelatase: P9515_07121.
4) Cobalt-sirohydrochlorin => Cobalt-factor III. Cobalt-sirohydrochlorin + S-Adenosyl-L-methionine <=> Cobalt-factor III + S-Adenosyl-L-homocysteine (R05808, EC 2.1.1.151). Catalysed by precorrin-2/cobalt-factor-2 C20-methyltransferase: cobI (P9515_04511).
5) Cobalt-factor III => Cobalt-precorrin 4. S-Adenosyl-L-methionine + Cobalt-factor III + Reduced acceptor <=> S-Adenosyl-L-homocysteine + Cobalt-precorrin 4 + Acceptor (R11580, EC 2.1.1.272). Catalysed by cobalt-precorrin 5A hydrolase / cobalt-factor III methyltransferase / precorrin-3B C17-methyltransferase: cobJ (P9515_17041).
6) Cobalt-precorrin 4 => Cobalt-precorrin 5A. Cobalt-precorrin 4 + S-Adenosyl-L-methionine <=> Cobalt-precorrin 5A + S-Adenosyl-L-homocysteine (R05810, EC 2.1.1.271). Catalysed by precorrin-4/cobalt-precorrin-4 C11-methyltransferase: cobM (P9515_05231).
7) Cobalt-precorrin 5A => Cobalt-precorrin 5B. Cobalt-precorrin 5A + H2O <=> Cobalt-precorrin 5B + Acetaldehyde (R07772, EC 3.7.1.12). Catalysed by cobalt-precorrin 5A hydrolase / cobalt-factor III methyltransferase / precorrin-3B C17-methyltransferase: cobJ.
8) Cobalt-precorrin 5B => Cobalt-precorrin 6. Cobalt-precorrin 5B + S-Adenosyl-L-methionine <=> Cobalt-precorrin 6 + S-Adenosyl-L-homocysteine (R07773, EC 2.1.1.195). Catalysed by cobalt-precorrin-5B (C1)-methyltransferase: cbiD (P9515_00351).
9) Cobalt-precorrin 6 => Cobalt-dihydro-precorrin 6. Cobalt-precorrin 6 + NADH + H+ <=> Cobalt-dihydro-precorrin 6 + NAD+ (R05812, EC 1.3.1.106). Catalysed by precorrin-6A/cobalt-precorrin-6A reductase: cobK (P9515_05671).
10) Cobalt-dihydro-precorrin 6 => Cobalt-precorrin 7. Cobalt-dihydro-precorrin 6 + S-Adenosyl-L-methionine <=> Cobalt-precorrin 7 + S-Adenosyl-L-homocysteine + CO2 (R07774, EC 2.1.1.196). Catalysed by precorrin-6B C5,15-methyltransferase / cobalt-precorrin-6B C5,C15-methyltransferase: cobL (P9515_14291).
11) Cobalt-precorrin 7 => Cobalt-precorrin 8. Cobalt-precorrin 7 + S-Adenosyl-L-methionine <=> Cobalt-precorrin 8 + S-Adenosyl-L-homocysteine (R07775, EC 2.1.1.289). Catalysed by precorrin-6B C5,15-methyltransferase / cobalt-precorrin-6B C5,C15-methyltransferase: cobL.
12) Cobalt-precorrin 8 <=> Cobyrinate (R05814, EC 5.4.99.60). Catalysed by precorrin-8X/cobalt-precorrin-8 methylmutase: cobH (P9515_18361).
13) Cobyrinate => Cob(II)yrinate a,c diamide. Cobyrinate + 2 L-Glutamine + 2 ATP + 2 H2O <=> Cob(II)yrinate a,c diamide + 2 L-Glutamate + 2 ADP + 2 Orthophosphate (R05815, EC 6.3.5.11). Catalysed by cobyrinic acid a,c-diamide synthase: cobB (P9515_11621).

Phylloquinone biosynthesis, chorismate (+ phytyl-PP) => phylloquinol (module M00932, partly present):
1) Chorismate <=> Isochorismate (R01717, EC 5.4.4.2). Catalysed by menaquinone-specific isochorismate synthase: menF (P9515_02061).
2) Isochorismate => 2-Succinyl-5-enolpyruvyl-6-hydroxy-3-cyclohexene-1-carboxylate. Isochorismate + 2-Oxoglutarate <=> 2-Succinyl-5-enolpyruvyl-6-hydroxy-3-cyclohexene-1-carboxylate + CO2 (R08165, EC 2.2.1.9). Catalysed by 2-succinyl-5-enolpyruvyl-6-hydroxy-3-cyclohexene-1-carboxylate synthase: menD (P9515_06721).
3) 2-Succinyl-5-enolpyruvyl-6-hydroxy-3-cyclohexene-1-carboxylate => (1R,6R)-6-Hydroxy-2-succinylcyclohexa-2,4-diene-1-carboxylate. Reaction R08166. No gene is listed for this step.
4) (1R,6R)-6-Hydroxy-2-succinylcyclohexa-2,4-diene-1-carboxylate => 2-Succinylbenzoate. 2-Succinylbenzoate + H2O <=> (1R,6R)-6-Hydroxy-2-succinylcyclohexa-2,4-diene-1-carboxylate (R04031, EC 4.2.1.113). Catalysed by o-succinylbenzoate synthase: menC (P9515_02041).
5) 2-Succinylbenzoate => 2-Succinylbenzoyl-CoA. ATP + 2-Succinylbenzoate + CoA <=> AMP + Diphosphate + 2-Succinylbenzoyl-CoA (R04030, EC 6.2.1.26). Catalysed by o-succinylbenzoate---CoA ligase: menE (P9515_02031).
6) 2-Succinylbenzoyl-CoA => 1,4-Dihydroxy-2-naphthoyl-CoA. 2-Succinylbenzoyl-CoA <=> 1,4-Dihydroxy-2-naphthoyl-CoA + H2O (R07263, EC 4.1.3.36). Catalysed by naphthoate synthase: menB (P9515_06731).
7) 1,4-Dihydroxy-2-naphthoyl-CoA => 1,4-Dihydroxy-2-naphthoate. 1,4-Dihydroxy-2-naphthoyl-CoA + H2O <=> 1,4-Dihydroxy-2-naphthoate + CoA (R07262, EC 3.1.2.28). Catalysed by 1,4-dihydroxy-2-naphthoyl-CoA hydrolase: P9515_02021.
8) 1,4-Dihydroxy-2-naphthoate => 2-Carboxy-1,4-naphthoquinone. Reaction R12254. No gene is listed for this step.
9) 2-Carboxy-1,4-naphthoquinone + Phytyl diphosphate => 2-Phytyl-1,4-naphthoquinone. Phytyl diphosphate + 2-Carboxy-1,4-naphthoquinone <=> 2-Phytyl-1,4-naphthoquinone + Diphosphate + CO2 (R12255, EC 2.5.1.130). Catalysed by 2-carboxy-1,4-naphthoquinone phytyltransferase: menA (P9515_02051).
10) 2-Phytyl-1,4-naphthoquinone => Demethylphylloquinol. 2-Phytyl-1,4-naphthoquinone + NADPH + H+ <=> Demethylphylloquinol + NADP+ (R11061, EC 1.6.5.12). Catalysed by demethylphylloquinone reductase: P9515_00921.
11) Demethylphylloquinol => Phylloquinol. Demethylphylloquinol + S-Adenosyl-L-methionine <=> Phylloquinol + S-Adenosyl-L-homocysteine (R04994, EC 2.1.1.329). Catalysed by demethylphylloquinol methyltransferase: ubiE (P9515_04931).

Cobalamin biosynthesis, aerobic, uroporphyrinogen III => precorrin 2 => cobyrinate a,c-diamide (module M00925, partly present):
1) Uroporphyrinogen III => Precorrin 2. Reaction R03194 (cysG), as in step 1 of module M00924.
2) Precorrin 2 => Precorrin 3A. S-Adenosyl-L-methionine + Precorrin 2 <=> S-Adenosyl-L-homocysteine + Precorrin 3A + H+ (R03948, EC 2.1.1.130). Catalysed by precorrin-2/cobalt-factor-2 C20-methyltransferase: cobI.
3) Precorrin 3A => Precorrin 3B. Reaction R05217. No gene is listed for this step.
4) Precorrin 3B => Precorrin 4. S-Adenosyl-L-methionine + Precorrin 3B <=> S-Adenosyl-L-homocysteine + Precorrin 4 (R05180, EC 2.1.1.131). Catalysed by cobalt-precorrin 5A hydrolase / cobalt-factor III methyltransferase / precorrin-3B C17-methyltransferase: cobJ.
5) Precorrin 4 => Precorrin 5. S-Adenosyl-L-methionine + Precorrin 4 <=> S-Adenosyl-L-homocysteine + Precorrin 5 (R05181, EC 2.1.1.133). Catalysed by precorrin-4/cobalt-precorrin-4 C11-methyltransferase: cobM.
6) Precorrin 5 => Precorrin 6X. Reaction R05219. No gene is listed for this step.
7) Precorrin 6X => Precorrin 6Y. Precorrin 6Y + NADP+ <=> Precorrin 6X + NADPH + H+ (R05150, EC 1.3.1.54). Catalysed by precorrin-6A/cobalt-precorrin-6A reductase: cobK.
8) Precorrin 6Y => Precorrin 8X. 2 S-Adenosyl-L-methionine + Precorrin 6Y <=> 2 S-Adenosyl-L-homocysteine + Precorrin 8X + CO2 (R05149, EC 2.1.1.132). Catalysed by precorrin-6B C5,15-methyltransferase / cobalt-precorrin-6B C5,C15-methyltransferase: cobL.
9) Precorrin 8X <=> Hydrogenobyrinate (R05177, EC 5.4.99.61). Catalysed by precorrin-8X/cobalt-precorrin-8 methylmutase: cobH.
10) Hydrogenobyrinate => Hydrogenobyrinate a,c diamide. Hydrogenobyrinate + 2 L-Glutamine + 2 ATP + 2 H2O <=> Hydrogenobyrinate a,c diamide + 2 Orthophosphate + 2 L-Glutamate + 2 ADP (R05224, EC 6.3.5.9). Catalysed by cobyrinic acid a,c-diamide synthase: cobB.
11) Hydrogenobyrinate a,c diamide => Cob(II)yrinate a,c diamide. Hydrogenobyrinate a,c diamide + Cobalt ion + ATP + H2O <=> Cob(II)yrinate a,c diamide + Orthophosphate + ADP + H+ (R05227, EC 6.6.1.2). Catalysed by cobaltochelatase CobN: cobN (P9515_09611).

Riboflavin biosynthesis, plants and bacteria, GTP => riboflavin/FMN/FAD (module M00125, partly present):
1) GTP => 2,5-Diamino-6-(5-phospho-D-ribosylamino)pyrimidin-4(3H)-one. GTP + 4 H2O <=> Formate + 2,5-Diamino-6-(5-phospho-D-ribosylamino)pyrimidin-4(3H)-one + 2 Orthophosphate (R00425, EC 3.5.4.25). Catalysed by 3,4-dihydroxy 2-butanone 4-phosphate synthase / GTP cyclohydrolase II: ribB (P9515_09751).
